A KEGG organism pathway
Organism: Paenibacillus mucilaginosus 3016 (Prokaryotes > Bacteria > Bacilli > Paenibacillus)
Genes are placed on KEGG's reference pathway by orthology. The organism may not use every step.

[Reactions]
UDP-N-acetyl-alpha-D-glucosamine => UDP-N-acetyl-3-(1-carboxyvinyl)-D-glucosamine. Phosphoenolpyruvate + UDP-N-acetyl-alpha-D-glucosamine <=> UDP-N-acetyl-3-(1-carboxyvinyl)-D-glucosamine + Orthophosphate (R00660, EC 2.5.1.7). Catalysed by UDP-N-acetylglucosamine 1-carboxyvinyltransferase: PM3016_2819, PM3016_5505, PM3016_68, PM3016_7180.
UDP-N-acetyl-3-(1-carboxyvinyl)-D-glucosamine => UDP-N-acetylmuramate. UDP-N-acetylmuramate + NAD+ <=> UDP-N-acetyl-3-(1-carboxyvinyl)-D-glucosamine + NADH + H+ (R03191, EC 1.3.1.98). Catalysed by UDP-N-acetylmuramate dehydrogenase: PM3016_5506.
UDP-N-acetylmuramate => UDP-N-acetylmuramoyl-L-alanine. ATP + UDP-N-acetylmuramate + L-Alanine <=> ADP + Orthophosphate + UDP-N-acetylmuramoyl-L-alanine (R03193, EC 6.3.2.8). Catalysed by UDP-N-acetylmuramate--alanine ligase: PM3016_6068.
UDP-N-acetylmuramoyl-L-alanine => UDP-N-acetylmuramoyl-L-alanyl-D-glutamate. ATP + UDP-N-acetylmuramoyl-L-alanine + D-Glutamate <=> ADP + Orthophosphate + UDP-N-acetylmuramoyl-L-alanyl-D-glutamate (R02783, EC 6.3.2.9). Catalysed by UDP-N-acetylmuramoylalanine--D-glutamate ligase: PM3016_5509.
UDP-N-acetylmuramoyl-L-alanyl-gamma-D-glutamyl-L-lysine + D-Alanyl-D-alanine => UDPMurNAc(oyl-L-Ala-D-gamma-Glu-L-Lys-D-Ala-D-Ala). ATP + UDP-N-acetylmuramoyl-L-alanyl-gamma-D-glutamyl-L-lysine + D-Alanyl-D-alanine <=> ADP + Orthophosphate + UDPMurNAc(oyl-L-Ala-D-gamma-Glu-L-Lys-D-Ala-D-Ala) (R04573, EC 6.3.2.10). Catalysed by UDP-N-acetylmuramoyl-tripeptide--D-alanyl-D-alanine ligase: PM3016_5511.
UDPMurNAc(oyl-L-Ala-D-gamma-Glu-L-Lys-D-Ala-D-Ala) + di-trans,poly-cis-Undecaprenyl phosphate => MurAc(oyl-L-Ala-D-gamma-Glu-L-Lys-D-Ala-D-Ala)-diphospho-undecaprenol. UDPMurNAc(oyl-L-Ala-D-gamma-Glu-L-Lys-D-Ala-D-Ala) + di-trans,poly-cis-Undecaprenyl phosphate <=> UMP + MurAc(oyl-L-Ala-D-gamma-Glu-L-Lys-D-Ala-D-Ala)-diphospho-undecaprenol (R05629, EC 2.7.8.13). Catalysed by phospho-N-acetylmuramoyl-pentapeptide-transferase: PM3016_5510.
MurAc(oyl-L-Ala-D-gamma-Glu-L-Lys-D-Ala-D-Ala)-diphospho-undecaprenol => Undecaprenyl-diphospho-N-acetylmuramoyl-(N-acetylglucosamine)-L-alanyl-gamma-D-glutamyl-L-lysyl-D-alanyl-D-alanine. MurAc(oyl-L-Ala-D-gamma-Glu-L-Lys-D-Ala-D-Ala)-diphospho-undecaprenol + UDP-N-acetyl-alpha-D-glucosamine <=> Undecaprenyl-diphospho-N-acetylmuramoyl-(N-acetylglucosamine)-L-alanyl-gamma-D-glutamyl-L-lysyl-D-alanyl-D-alanine + UDP (R05662, EC 2.4.1.227). Catalysed by UDP-N-acetylglucosamine--N-acetylmuramyl-(pentapeptide) pyrophosphoryl-undecaprenol N-acetylglucosamine transferase: PM3016_5507.
UDP-N-acetylmuramoyl-L-alanyl-D-glutamate => UDP-N-acetylmuramoyl-L-alanyl-gamma-D-glutamyl-meso-2,6-diaminopimelate. ATP + UDP-N-acetylmuramoyl-L-alanyl-D-glutamate + meso-2,6-Diaminoheptanedioate <=> ADP + Orthophosphate + UDP-N-acetylmuramoyl-L-alanyl-gamma-D-glutamyl-meso-2,6-diaminopimelate (R02788, EC 6.3.2.13). Catalysed by UDP-N-acetylmuramoyl-L-alanyl-D-glutamate--2,6-diaminopimelate ligase: PM3016_5512.
UDP-N-acetylmuramoyl-L-alanyl-gamma-D-glutamyl-meso-2,6-diaminopimelate + D-Alanyl-D-alanine => UDP-N-acetylmuramoyl-L-alanyl-D-glutamyl-6-carboxy-L-lysyl-D-alanyl-D-alanine. ATP + UDP-N-acetylmuramoyl-L-alanyl-gamma-D-glutamyl-meso-2,6-diaminopimelate + D-Alanyl-D-alanine <=> ADP + Orthophosphate + UDP-N-acetylmuramoyl-L-alanyl-D-glutamyl-6-carboxy-L-lysyl-D-alanyl-D-alanine (R04617, EC 6.3.2.10). Catalysed by UDP-N-acetylmuramoyl-tripeptide--D-alanyl-D-alanine ligase: PM3016_5511.
UDP-N-acetylmuramoyl-L-alanyl-D-glutamyl-6-carboxy-L-lysyl-D-alanyl-D-alanine + di-trans,poly-cis-Undecaprenyl phosphate => Undecaprenyl-diphospho-N-acetylmuramoyl-L-alanyl-D-glutamyl-meso-2,6-diaminopimeloyl-D-alanyl-D-alanine. UDP-N-acetylmuramoyl-L-alanyl-D-glutamyl-6-carboxy-L-lysyl-D-alanyl-D-alanine + di-trans,poly-cis-Undecaprenyl phosphate <=> UMP + Undecaprenyl-diphospho-N-acetylmuramoyl-L-alanyl-D-glutamyl-meso-2,6-diaminopimeloyl-D-alanyl-D-alanine (R05630, EC 2.7.8.13). Catalysed by phospho-N-acetylmuramoyl-pentapeptide-transferase: PM3016_5510.
Undecaprenyl-diphospho-N-acetylmuramoyl-L-alanyl-D-glutamyl-meso-2,6-diaminopimeloyl-D-alanyl-D-alanine => Undecaprenyl-diphospho-N-acetylmuramoyl-(N-acetylglucosamine)-L-alanyl-D-glutamyl-meso-2,6-diaminopimeloyl-D-alanyl-D-alanine. Undecaprenyl-diphospho-N-acetylmuramoyl-L-alanyl-D-glutamyl-meso-2,6-diaminopimeloyl-D-alanyl-D-alanine + UDP-N-acetyl-alpha-D-glucosamine <=> Undecaprenyl-diphospho-N-acetylmuramoyl-(N-acetylglucosamine)-L-alanyl-D-glutamyl-meso-2,6-diaminopimeloyl-D-alanyl-D-alanine + UDP (R05032, EC 2.4.1.227). Catalysed by UDP-N-acetylglucosamine--N-acetylmuramyl-(pentapeptide) pyrophosphoryl-undecaprenol N-acetylglucosamine transferase: PM3016_5507.
UDP-N-acetyl-3-(1-carboxyvinyl)-D-glucosamine => UDP-N-acetylmuramate. UDP-N-acetylmuramate + NADP+ <=> UDP-N-acetyl-3-(1-carboxyvinyl)-D-glucosamine + NADPH + H+ (R03192, EC 1.3.1.98). Catalysed by UDP-N-acetylmuramate dehydrogenase: PM3016_5506.
D-Alanine <=> D-Alanyl-D-alanine. ATP + 2 D-Alanine <=> ADP + Orthophosphate + D-Alanyl-D-alanine (R01150, EC 6.3.2.4). Catalysed by D-alanine-D-alanine ligase: PM3016_491.
di-trans,poly-cis-Undecaprenol => di-trans,poly-cis-Undecaprenyl phosphate. ATP + di-trans,poly-cis-Undecaprenol <=> ADP + di-trans,poly-cis-Undecaprenyl phosphate (R05626, EC 2.7.1.66). Catalysed by undecaprenol kinase: PM3016_5561.
trans,trans-Farnesyl diphosphate => di-trans,poly-cis-Undecaprenyl diphosphate. trans,trans-Farnesyl diphosphate + 8 Isopentenyl diphosphate <=> di-trans,poly-cis-Undecaprenyl diphosphate + 8 Diphosphate (R06447, EC 2.5.1.31). Catalysed by undecaprenyl diphosphate synthase: PM3016_5123.
di-trans,poly-cis-Undecaprenyl diphosphate => di-trans,poly-cis-Undecaprenyl phosphate. di-trans,poly-cis-Undecaprenyl diphosphate + H2O <=> di-trans,poly-cis-Undecaprenyl phosphate + Orthophosphate (R05627, EC 3.6.1.27). Catalysed by undecaprenyl-diphosphatase: PM3016_2599, PM3016_6971; undecaprenyl-diphosphatase: PM3016_633.

[Other genes on the map]
PM3016_5279: cell division protein FtsW [K03588; EC 2.4.99.28]
PM3016_5508: stage V sporulation protein E [K03588; EC 2.4.99.28]
PM3016_1105: peptidoglycan glycosyltransferase [K05515; EC 3.4.16.4]
PM3016_1106: peptidoglycan glycosyltransferase [K05515; EC 3.4.16.4]
PM3016_6056: cell cycle protein [K05837; EC 2.4.99.28]
PM3016_7239: cell cycle protein [K05837; EC 2.4.99.28]
PM3016_13: Serine-type D-Ala-D-Ala carboxypeptidase [K07258; EC 3.4.16.4]
PM3016_2956: DacF [K07258; EC 3.4.16.4]
PM3016_6562: peptidase M15B and M15C DD-carboxypeptidase VanY/endolysin [K07260; EC 3.4.17.14]
PM3016_3141: penicillin-binding protein [K12555; EC 2.4.99.28, 3.4.16.4]
PM3016_5837: penicillin-binding protein [K12555; EC 2.4.99.28, 3.4.16.4]
PM3016_7225: hypothetical protein [K12555; EC 2.4.99.28, 3.4.16.4]
PM3016_7192: penicillin-binding protein [K21464; EC 2.4.99.28, 3.4.16.4]

Name of this pathway: Peptidoglycan biosynthesis - Paenibacillus mucilaginosus 3016
KEGG pathway pmq00550
Class: Metabolism > Glycan biosynthesis and metabolism
